Organism: Rattus norvegicus
Category: Metabolite Pathway / Metabolic
Propagated by homology from SMP0020467

Summary:
A triglyceride (TG, triacylglycerol, TAG, or triacylglyceride) is an ester derived from glycerol and three fatty acids. Triglycerides are the main constituents of body fat in humans and other animals, as well as vegetable fat. They are also present in the blood to enable the bidirectional transference of adipose fat and blood glucose from the liver, and are a major component of human skin oils. (Wikipedia) De novo biosynthesis of triglycerides is also known as the phosphatidic acid pathway, and it is mainly associated with the liver and adipose tissue. All membrane-localized enzymes are coloured dark green in the image. First, dihydroxyacetone phosphate (or glycerone phosphate) from glycolysis is used by the cytosolic enzyme glycerol-3-phosphate dehydrogenase [NAD(+)] to synthesize sn-glycerol 3-phosphate. Second, the mitochondrial outer membrane enzyme glycerol-3-phosphate acyltransferase esterifies an acyl-group to the sn-1 position of sn-glycerol 3-phosphate to form 1-acyl-sn-glycerol 3-phosphate (lysophosphatidic acid or LPA). The next three steps are localized to the endoplasmic reticulum membrane. The enzyme 1-acyl-sn-glycerol-3-phosphate acyltransferase converts LPA into phosphatidic acid (1,2-diacyl-sn-glycerol 3-phosphate) by esterifying an acyl-group to the sn-2 position of the glycerol backbone. Next, magnesium-dependent phosphatidate phosphatase catalyzes the conversion of phosphatidic acid into diacylglycerol. Last, the enzyme diacylglycerol O-acyltransferase synthesizes triacylglycerol from diacylglycerol and a fatty acyl-CoA.

Reactions among these elements:
1. Dihydroxyacetone phosphate + NADH => Glycerol 3-phosphate + NAD; enzyme: Glycerol-3-phosphate dehydrogenase [NAD(+)], cytoplasmic
2. Tetracosanoyl-CoA   + Glycerol 3-phosphate => Coenzyme A + LysoPA(24:0/0:0); enzyme: Glycerol-3-phosphate acyltransferase (Gpat2)
3. LysoPA(24:0/0:0) + Docosadienoyl-CoA => Coenzyme A + PA(24:0/22:2(13Z,16Z)); enzyme: 1-Acyl-sn-glycerol-3-phosphate acyltransferase
4. PA(24:0/22:2(13Z,16Z)) + Water => DG(24:0/22:2(13Z,16Z)/0:0) + Phosphate; enzyme: Phosphatidate phosphatase
5. DG(24:0/22:2(13Z,16Z)/0:0) + Eicosatetraenoyl-CoA => TG(24:0/22:2(13Z,16Z)/20:4(8Z,11Z,14Z,17Z)) + Coenzyme A; enzyme: Diacylglycerol O-acyltransferase

Proteins:
Glycerol-3-phosphate dehydrogenase [NAD(+)], cytoplasmic (Gpd1, Q5I0F4)

Metabolites:
Coenzyme A; DG(24:0/22:2(13Z,16Z)/0:0); Dihydroxyacetone phosphate; Docosadienoyl-CoA; Eicosatetraenoyl-CoA; Glycerol 3-phosphate; Hydrogen Ion; LysoPA(24:0/0:0); NAD; NADH; PA(24:0/22:2(13Z,16Z)); Phosphate; Tetracosanoyl-CoA  ; TG(24:0/22:2(13Z,16Z)/20:4(8Z,11Z,14Z,17Z)); Water

References:
PMID 15057822, PMID 22673903

Pathway: De Novo Triacylglycerol Biosynthesis TG(24:0/22:2(13Z,16Z)/20:4(8Z,11Z,14Z,17Z)) (SMP0170283)